One carbon pool by folate - Cutibacterium acnes 6609
KEGG pathway pcn00670
Organism: Cutibacterium acnes 6609 (Prokaryotes > Bacteria > Actinomycetota > Cutibacterium)
Genes are placed on KEGG's reference pathway by orthology. The organism may not use every step.
Class: Metabolism > Metabolism of cofactors and vitamins

C1-unit interconversion, prokaryotes (module M00140, complete in this genome)
1) Tetrahydrofolate <=> 5,10-Methylenetetrahydrofolate. 5,10-Methylenetetrahydrofolate + Glycine + H2O <=> Tetrahydrofolate + L-Serine (R00945, EC 2.1.2.1). Catalysed by glycine hydroxymethyltransferase: TIB1ST10_01890.
2) 5,10-Methylenetetrahydrofolate <=> 5,10-Methenyltetrahydrofolate. 5,10-Methylenetetrahydrofolate + NADP+ <=> 5,10-Methenyltetrahydrofolate + NADPH (R01220, EC 1.5.1.5). Catalysed by methylenetetrahydrofolate dehydrogenase (NADP+) / methenyltetrahydrofolate cyclohydrolase: TIB1ST10_08960.
3) 5,10-Methenyltetrahydrofolate <=> 10-Formyltetrahydrofolate. 5,10-Methenyltetrahydrofolate + H2O <=> 10-Formyltetrahydrofolate + H+ (R01655, EC 3.5.4.9). Catalysed by methylenetetrahydrofolate dehydrogenase (NADP+) / methenyltetrahydrofolate cyclohydrolase: TIB1ST10_08960.
4) 10-Formyltetrahydrofolate <=> Tetrahydrofolate. Tetrahydrofolate + Formate + ATP <=> ADP + Orthophosphate + 10-Formyltetrahydrofolate (R00943, EC 6.3.4.3). Catalysed by formate--tetrahydrofolate ligase: TIB1ST10_00235.

Further reactions
* L-Methionine => S-Adenosyl-L-methionine. Orthophosphate + Diphosphate + S-Adenosyl-L-methionine <=> ATP + L-Methionine + H2O (R00177, EC 2.5.1.6). Catalysed by S-adenosylmethionine synthetase: TIB1ST10_06125, TIB1ST10_08145.
* Tetrahydrofolate <=> 5,10-Methylenetetrahydrofolate. [Protein]-S8-aminomethyldihydrolipoyllysine + Tetrahydrofolate <=> Dihydrolipoylprotein + 5,10-Methylenetetrahydrofolate + Ammonia (R04125, EC 2.1.2.10). Catalysed by glycine cleavage system T protein (aminomethyltransferase): gcvT (TIB1ST10_03850).
* 5,10-Methylenetetrahydrofolate <=> Dihydrofolate. dUMP + 5,10-Methylenetetrahydrofolate <=> Dihydrofolate + dTMP (R02101, EC 2.1.1.45). Catalysed by thymidylate synthase: TIB1ST10_08590.
* Dihydrofolate <=> Tetrahydrofolate. Tetrahydrofolate + NAD+ <=> Dihydrofolate + NADH + H+ (R00936, EC 1.5.1.3). Catalysed by dihydrofolate reductase: TIB1ST10_08585.
* Dihydrofolate <=> Tetrahydrofolate. Tetrahydrofolate + NADP+ <=> Dihydrofolate + NADPH + H+ (R00939, EC 1.5.1.3). Catalysed by dihydrofolate reductase: TIB1ST10_08585.
* 5,10-Methenyltetrahydrofolate => Folinic acid. Folinic acid <=> 5,10-Methenyltetrahydrofolate + H2O (R02300, EC 2.1.2.10). Catalysed by glycine cleavage system T protein (aminomethyltransferase): gcvT.
* Folinic acid => 5,10-Methenyltetrahydrofolate. ATP + Folinic acid + H+ <=> ADP + Orthophosphate + 5,10-Methenyltetrahydrofolate (R02301, EC 6.3.3.2). Catalysed by 5-formyltetrahydrofolate cyclo-ligase: TIB1ST10_02535.
* 5,10-Methenyltetrahydrofolate => Tetrahydrofolate. 5'-Phosphoribosylglycinamide + 5,10-Methenyltetrahydrofolate + H2O <=> 5'-Phosphoribosyl-N-formylglycinamide + Tetrahydrofolate (R04326, EC 2.1.2.2). Catalysed by phosphoribosylglycinamide formyltransferase 1: purN (TIB1ST10_08985).
* 10-Formyltetrahydrofolate => Tetrahydrofolate. 10-Formyltetrahydrofolate + H2O <=> Formate + Tetrahydrofolate (R00944, EC 3.5.1.10). Catalysed by formyltetrahydrofolate deformylase: TIB1ST10_08940.
* 10-Formyltetrahydrofolate <=> Tetrahydrofolate. 10-Formyltetrahydrofolate + 5'-Phosphoribosylglycinamide <=> Tetrahydrofolate + 5'-Phosphoribosyl-N-formylglycinamide (R04325, EC 2.1.2.2). Catalysed by phosphoribosylglycinamide formyltransferase 1: purN.
* 10-Formyltetrahydrofolate <=> Tetrahydrofolate. 10-Formyltetrahydrofolate + 1-(5'-Phosphoribosyl)-5-amino-4-imidazolecarboxamide <=> Tetrahydrofolate + 1-(5'-Phosphoribosyl)-5-formamido-4-imidazolecarboxamide (R04560, EC 2.1.2.3). Catalysed by phosphoribosylaminoimidazolecarboxamide formyltransferase / IMP cyclohydrolase: purH (TIB1ST10_08980).
* Folate => Tetrahydrofolate. Tetrahydrofolate + 2 NAD+ <=> Folate + 2 NADH + 2 H+ (R00937, EC 1.5.1.3). Catalysed by dihydrofolate reductase: TIB1ST10_08585.
* Folate => Tetrahydrofolate. Tetrahydrofolate + 2 NADP+ <=> Folate + 2 NADPH + 2 H+ (R00940, EC 1.5.1.3). Catalysed by dihydrofolate reductase: TIB1ST10_08585.
* Folate <=> Dihydrofolate. Dihydrofolate + NAD+ <=> Folate + NADH + H+ (R02235, EC 1.5.1.3). Catalysed by dihydrofolate reductase: TIB1ST10_08585.
* Folate <=> Dihydrofolate. Dihydrofolate + NADP+ <=> Folate + NADPH + H+ (R02236, EC 1.5.1.3). Catalysed by dihydrofolate reductase: TIB1ST10_08585.

Other genes on the map
* TIB1ST10_03840: glycine dehydrogenase [K00281; EC 1.4.4.2]
* TIB1ST10_06295: dihydrolipoamide dehydrogenase [K00382; EC 1.8.1.4]
* TIB1ST10_03845: glycine cleavage system protein H [K02437]
* TIB1ST10_05560: putative glycine cleavage system H protein [K02437]

Modules complete in this genome
* C1-unit interconversion, prokaryotes (M00140)
* Glycine cleavage system (M00621)
